B_eggerthii (behzadk/ParaGEM): NAD Metabolism
Organism: an organism or community that the file does not name
6 reactions and 6 genes.
The model file names no subsystems; reactions are grouped by the subsystem or pathway that their identifiers have in BiGG, VMH, KEGG or MetaCyc, so a group may be only a fragment of its pathway.

1. Nicotinate-mononucleotide adenylyltransferase, EC 6.3.5.1
   ATP + Deamino-NAD+ + L-Glutamine + H2O => AMP + L-Glutamate + H+ + NAD+ + Diphosphate  (cytosol)
   Genes: EEC54366_1

2. Nicotinamide ribonucleotide phosphohydrolase, EC 3.1.3.5
   H2O + NMN => Phosphate + N Ribosylnicotinamide C11H15N2O5  (cytosol)
   Genes: EEC52053_1 or EEC52054_1 or EEC54931_1

3. Purine nucleoside phosphorylase, EC 2.4.2.1
   Phosphate + N Ribosylnicotinamide C11H15N2O5 <=> H+ + Nicotinamide + Alpha-D-Ribose 1-phosphate  (cytosol)
   Genes: EEC54319_1 or EEC55232_1

4. Nucleotide phosphatase, EC 2.4.2.1
   H+ + Nicotinate + Alpha-D-Ribose 1-phosphate => Phosphate + Nicotinate D-ribonucleoside  (cytosol)
   Genes: EEC55232_1

5. Nicotinate D-ribonucleotide synthase (ATP), EC 2.7.1.173
   ATP + Nicotinate D-ribonucleoside => ADP + H+ + Nicotinate D-ribonucleotide  (cytosol)
   Genes: EEC52053_1 or EEC52054_1

6. 5'-nucleotidase, EC 3.1.3.5
   H2O + Nicotinate D-ribonucleotide => Phosphate + Nicotinate D-ribonucleoside  (cytosol)
   Genes: EEC52053_1 or EEC54931_1